Lysine Metabolism in an organism or community that the file does not name
Subsystem of 156 (SBRG/bigg_models), a genome-scale metabolic model of an organism or community that the file does not name. It holds 3 reactions and 3 genes.

1. Piperideine dehydrogenase, EC 1.5.1
   NAD+ + Piperideine + 2 H2O => NADH + 5-Aminopentanoate + H+  (cytosol)
   Genes: LF82_0807

2. Glutarate-semialdehyde:NAD+ oxidoreductase, EC 1.2.1.20
   NAD+ + H2O + 5-Oxopentanoate <=> Glutarate + 2 H+ + NADH  (cytosol)
   Genes: LF82_0782

3. Glutaryl-CoA synthetase, EC 6.2.1.6
   Glutarate + ATP + CoA => Phosphate + Glutaryl-CoA + ADP  (cytosol)
   Genes: LF82_2198